Ubiquinone and other terpenoid-quinone biosynthesis in Helicobacter cinaedi ATCC BAA-847
Subsystem of Path2Models BMID000000142309, a genome-scale metabolic model of Helicobacter cinaedi ATCC BAA-847. It holds 9 reactions and 6 genes.
The model assigns no subsystems; reactions are grouped by the KEGG pathway of their KEGG reaction, so a group may be only a fragment of its pathway. Arrows are two-way because the pipeline did not curate directions.

- H(+) + 4-Hydroxy-3-polyprenylbenzoate <=> CO(2) + 2-Polyprenylphenol in the intracellular. 4-hydroxy-3-polyprenylbenzoate carboxy-lyase (EC 4.1.1.-), encoded by HCBAA847_0947 or HCBAA847_1721.
- H(+) + 4-hydroxy-3-octaprenylbenzoate <=> CO(2) + 2-octaprenylphenol in the intracellular. 3-octaprenyl-4-hydroxybenzoate carboxy-lyase (EC 4.1.1.-), encoded by HCBAA847_0947 or HCBAA847_1721.
- H(+) + Phylloquinone + S-adenosyl-L-homocysteine <=> S-adenosyl-L-methionine + demethylphylloquinone in the intracellular. R06859 (EC 2.1.1.163), encoded by HCBAA847_1103.
- H(+) + S-adenosyl-L-homocysteine + Menaquinone <=> S-adenosyl-L-methionine + 2-Demethylmenaquinone in the intracellular. S-adenosyl-L-methione:demethylmenaquinone methyltransferase (EC 2.1.1.163), encoded by HCBAA847_1103.
- S-adenosyl-L-homocysteine + 2-Polyprenyl-3-methyl-6-methoxy-1,4-benzoquinone <=> S-adenosyl-L-methionine + 2-Polyprenyl-6-methoxy-1,4-benzoquinone in the intracellular. R08774 (EC 2.1.1.201), encoded by HCBAA847_1103.
- H(+) + S-adenosyl-L-homocysteine + 2-Octaprenyl-3-methyl-6-methoxy-1,4-benzoquinone <=> S-adenosyl-L-methionine + 6-methoxy-2-octaprenyl-1,4-benzoquinone in the intracellular. methyltransferase (EC 2.1.1.163, 2.1.1.201), encoded by HCBAA847_1103.
- 2-oxoglutarate + L-tyrosine zwitterion <=> 3-(4-hydroxyphenyl)pyruvate + L-glutamate in the intracellular. L-tyrosine:2-oxoglutarate aminotransferase (EC 2.6.1.1, 2.6.1.5, 2.6.1.57, 2.6.1.9), encoded by HCBAA847_1115 or HCBAA847_0327.
- H(+) + diphosphate(3-) + 4-Hydroxy-3-polyprenylbenzoate <=> 4-hydroxybenzoate + all-trans-Polyprenyl diphosphate in the intracellular. Polyisopentenylpyrolinate:4-hydroxybenzoate nonaprenyltransferase (EC 2.5.1.-, 2.5.1.39), encoded by HCBAA847_1118.
- 4-hydroxybenzoate + all-trans-Octaprenyl diphosphate <=> diphosphate(3-) + 4-hydroxy-3-octaprenylbenzoate in the intracellular. all-trans-octaprenyl-diphosphate:4-hydroxybenzoate 3-octaprenyltransferase (EC 2.5.1.-, 2.5.1.39), encoded by HCBAA847_1118.

Genes: HCBAA847_0947, HCBAA847_1721, HCBAA847_1118, HCBAA847_1103, HCBAA847_1115, HCBAA847_0327